# Cardiolipin Biosynthesis CL(i-12:0/16:0/18:2(9Z,11Z)/i-21:0) (SMP0686049)

Organism: Rattus norvegicus
Category: Metabolite Pathway / Metabolic
Propagated by homology from SMP0235203

## Summary
Cardiolipin (CL) is an important component of the inner mitochondrial membrane where it constitutes about 20% of the total lipid composition. It is essential for the optimal function of numerous enzymes that are involved in mitochondrial energy metabolism (Wikipedia). Cardiolipin biosynthesis occurs mainly in the mitochondria, but there also exists an alternative synthesis route for CDP-diacylglycerol that takes place in the endoplasmic reticulum. This second route may supplement this pathway. All membrane-localized enzymes are coloured dark green in the image. First, dihydroxyacetone phosphate (or glycerone phosphate) from glycolysis is used by the cytosolic enzyme glycerol-3-phosphate dehydrogenase [NAD(+)] to synthesize sn-glycerol 3-phosphate. Second, the mitochondrial outer membrane enzyme glycerol-3-phosphate acyltransferase esterifies an acyl-group to the sn-1 position of sn-glycerol 3-phosphate to form 1-acyl-sn-glycerol 3-phosphate (lysophosphatidic acid or LPA). Third, the enzyme 1-acyl-sn-glycerol-3-phosphate acyltransferase converts LPA into phosphatidic acid (PA or 1,2-diacyl-sn-glycerol 3-phosphate) by esterifying an acyl-group to the sn-2 position of the glycerol backbone. PA is then transferred to the inner mitochondrial membrane to continue cardiolipin synthesis. Fourth, magnesium-dependent phosphatidate cytidylyltransferase catalyzes the conversion of PA into CDP-diacylglycerol. Fifth, CDP-diacylglycerol--glycerol-3-phosphate 3-phosphatidyltransferase synthesizes phosphatidylglycerophosphate (PGP). Sixth, phosphatidylglycerophosphatase and protein-tyrosine phosphatase dephosphorylates PGP to form phosphatidylglycerol (PG). Last, cardiolipin synthase catalyzes the synthesis of cardiolipin by transferring a phosphatidyl group from a second CDP-diacylglycerol to PG. It requires a divalent metal cation cofactor.

## References
PMID 15057822, PMID 22673903, PMID 15489334, PMID 15632090